Phosphonate and phosphinate metabolism in Veillonella parvula (strain ATCC 10790 / DSM 2008 / JCM 12972 / Te3)
Subsystem of Path2Models BMID000000141083, a genome-scale metabolic model of Veillonella parvula (strain ATCC 10790 / DSM 2008 / JCM 12972 / Te3). It holds 2 reactions and 2 genes.
The model assigns no subsystems; reactions are grouped by the KEGG pathway of their KEGG reaction, so a group may be only a fragment of its pathway. Arrows are two-way because the pipeline did not curate directions.

- H2O + hydrogen phosphonatoacetate(2-) <-> H(+) + acetate + phosphate in the intracellular. Phosphonoacetate phosphonohydrolase (EC 3.11.1.2), encoded by Vpar_1726.
- H(+) + CoA + N-acetyl demethylphosphinothricin <-> acetyl-CoA(4-) + demethyl-phosphinothricin in the intracellular. acetyl-CoA:demethylphosphinothricin N-acetyltransferase (EC 2.3.1.-), encoded by Vpar_0122.

Genes: Vpar_1726, Vpar_0122